A KEGG organism pathway
Organism: Linepithema humile (Argentine ant) (Eukaryotes > Animals > Insects > Hymenoptera) (part 1 of 2)
The steps and any description are KEGG's general ones. This genome's genes are matched to them by orthology.

Reaction sequence 1
1) Acetyl-[acyl-carrier protein] + Malonyl-[acyl-carrier protein] => Acetoacetyl-[acp]. Acetyl-[acyl-carrier protein] + Malonyl-[acyl-carrier protein] <=> Acetoacetyl-[acp] + CO2 + Acyl-carrier protein (R04355, EC 2.3.1.179, 2.3.1.85). Catalysed by fatty acid synthase, animal type: 105667536, 105667544, 105667560, 105667688, 105667834, 105669150, 105669820, 105670251, 105670847, 105672402, 105673457, 105674779, 105675105, 105676017, FASN1 (105676405), 105676834, 105678787, 105678858, 105679005, 105679169, 105679506, 105679887, 105680084, 105680116, 105680141, 136996931, 136997163, 136997178, 136998045, 136998506, 137000853; 3-oxoacyl-[acyl-carrier-protein] synthase II: 105678541.
2) Acetoacetyl-[acp] => (3R)-3-Hydroxybutanoyl-[acyl-carrier protein]. (3R)-3-Hydroxybutanoyl-[acyl-carrier protein] + NADP+ <=> Acetoacetyl-[acp] + NADPH + H+ (R04533, EC 2.3.1.85). Catalysed by fatty acid synthase, animal type: 105667536, 105667544, 105667560, 105667688, 105667834, 105669150, 105669820, 105670251, 105670847, 105672402, 105673457, 105674779, 105675105, 105676017, FASN1, 105676834, 105678787, 105678858, 105679005, 105679169, 105679506, 105679887, 105680084, 105680116, 105680141, 136996931, 136997163, 136997178, 136998045, 136998506, 137000853.
3) (3R)-3-Hydroxybutanoyl-[acyl-carrier protein] => But-2-enoyl-[acyl-carrier protein]. (3R)-3-Hydroxybutanoyl-[acyl-carrier protein] <=> But-2-enoyl-[acyl-carrier protein] + H2O (R04428, EC 2.3.1.85). Catalysed by fatty acid synthase, animal type: 105667536, 105667544, 105667560, 105667688, 105667834, 105669150, 105669820, 105670251, 105670847, 105672402, 105673457, 105674779, 105675105, 105676017, FASN1, 105676834, 105678787, 105678858, 105679005, 105679169, 105679506, 105679887, 105680084, 105680116, 105680141, 136996931, 136997163, 136997178, 136998045, 136998506, 137000853.
4) But-2-enoyl-[acyl-carrier protein] => Butyryl-[acp]. Butyryl-[acp] + NADP+ <=> But-2-enoyl-[acyl-carrier protein] + NADPH + H+ (R04430, EC 2.3.1.85, 1.3.1.-). Catalysed by fatty acid synthase, animal type: 105667536, 105667544, 105667560, 105667688, 105667834, 105669150, 105669820, 105670251, 105670847, 105672402, 105673457, 105674779, 105675105, 105676017, FASN1, 105676834, 105678787, 105678858, 105679005, 105679169, 105679506, 105679887, 105680084, 105680116, 105680141, 136996931, 136997163, 136997178, 136998045, 136998506, 137000853; mitochondrial enoyl-[acyl-carrier protein] reductase / trans-2-enoyl-CoA reductase: 105669886.
5) Butyryl-[acp] + Malonyl-[acyl-carrier protein] => 3-Oxohexanoyl-[acp]. Butyryl-[acp] + Malonyl-[acyl-carrier protein] <=> 3-Oxohexanoyl-[acp] + CO2 + Acyl-carrier protein (R04952, EC 2.3.1.179, 2.3.1.85). Catalysed by fatty acid synthase, animal type: 105667536, 105667544, 105667560, 105667688, 105667834, 105669150, 105669820, 105670251, 105670847, 105672402, 105673457, 105674779, 105675105, 105676017, FASN1, 105676834, 105678787, 105678858, 105679005, 105679169, 105679506, 105679887, 105680084, 105680116, 105680141, 136996931, 136997163, 136997178, 136998045, 136998506, 137000853; 3-oxoacyl-[acyl-carrier-protein] synthase II: 105678541.
6) 3-Oxohexanoyl-[acp] => (3R)-3-Hydroxyhexanoyl-[acyl-carrier protein]. (3R)-3-Hydroxyhexanoyl-[acyl-carrier protein] + NADP+ <=> 3-Oxohexanoyl-[acp] + NADPH + H+ (R04953, EC 2.3.1.85). Catalysed by fatty acid synthase, animal type: 105667536, 105667544, 105667560, 105667688, 105667834, 105669150, 105669820, 105670251, 105670847, 105672402, 105673457, 105674779, 105675105, 105676017, FASN1, 105676834, 105678787, 105678858, 105679005, 105679169, 105679506, 105679887, 105680084, 105680116, 105680141, 136996931, 136997163, 136997178, 136998045, 136998506, 137000853.
7) (3R)-3-Hydroxyhexanoyl-[acyl-carrier protein] => trans-Hex-2-enoyl-[acp]. (3R)-3-Hydroxyhexanoyl-[acyl-carrier protein] <=> trans-Hex-2-enoyl-[acp] + H2O (R04954, EC 2.3.1.85). Catalysed by fatty acid synthase, animal type: 105667536, 105667544, 105667560, 105667688, 105667834, 105669150, 105669820, 105670251, 105670847, 105672402, 105673457, 105674779, 105675105, 105676017, FASN1, 105676834, 105678787, 105678858, 105679005, 105679169, 105679506, 105679887, 105680084, 105680116, 105680141, 136996931, 136997163, 136997178, 136998045, 136998506, 137000853.
8) trans-Hex-2-enoyl-[acp] => Hexanoyl-[acp]. Hexanoyl-[acp] + NADP+ <=> trans-Hex-2-enoyl-[acp] + NADPH + H+ (R04956, EC 2.3.1.85, 1.3.1.-). Catalysed by fatty acid synthase, animal type: 105667536, 105667544, 105667560, 105667688, 105667834, 105669150, 105669820, 105670251, 105670847, 105672402, 105673457, 105674779, 105675105, 105676017, FASN1, 105676834, 105678787, 105678858, 105679005, 105679169, 105679506, 105679887, 105680084, 105680116, 105680141, 136996931, 136997163, 136997178, 136998045, 136998506, 137000853; mitochondrial enoyl-[acyl-carrier protein] reductase / trans-2-enoyl-CoA reductase: 105669886.
9) Hexanoyl-[acp] + Malonyl-[acyl-carrier protein] => 3-Oxooctanoyl-[acp]. Hexanoyl-[acp] + Malonyl-[acyl-carrier protein] <=> 3-Oxooctanoyl-[acp] + CO2 + Acyl-carrier protein (R04957, EC 2.3.1.179, 2.3.1.85). Catalysed by fatty acid synthase, animal type: 105667536, 105667544, 105667560, 105667688, 105667834, 105669150, 105669820, 105670251, 105670847, 105672402, 105673457, 105674779, 105675105, 105676017, FASN1, 105676834, 105678787, 105678858, 105679005, 105679169, 105679506, 105679887, 105680084, 105680116, 105680141, 136996931, 136997163, 136997178, 136998045, 136998506, 137000853; 3-oxoacyl-[acyl-carrier-protein] synthase II: 105678541.
10) 3-Oxooctanoyl-[acp] => (3R)-3-Hydroxyoctanoyl-[acyl-carrier protein]. (3R)-3-Hydroxyoctanoyl-[acyl-carrier protein] + NADP+ <=> 3-Oxooctanoyl-[acp] + NADPH + H+ (R04536, EC 2.3.1.85). Catalysed by fatty acid synthase, animal type: 105667536, 105667544, 105667560, 105667688, 105667834, 105669150, 105669820, 105670251, 105670847, 105672402, 105673457, 105674779, 105675105, 105676017, FASN1, 105676834, 105678787, 105678858, 105679005, 105679169, 105679506, 105679887, 105680084, 105680116, 105680141, 136996931, 136997163, 136997178, 136998045, 136998506, 137000853.
11) (3R)-3-Hydroxyoctanoyl-[acyl-carrier protein] => trans-Oct-2-enoyl-[acp]. (3R)-3-Hydroxyoctanoyl-[acyl-carrier protein] <=> trans-Oct-2-enoyl-[acp] + H2O (R04537, EC 2.3.1.85). Catalysed by fatty acid synthase, animal type: 105667536, 105667544, 105667560, 105667688, 105667834, 105669150, 105669820, 105670251, 105670847, 105672402, 105673457, 105674779, 105675105, 105676017, FASN1, 105676834, 105678787, 105678858, 105679005, 105679169, 105679506, 105679887, 105680084, 105680116, 105680141, 136996931, 136997163, 136997178, 136998045, 136998506, 137000853.
12) trans-Oct-2-enoyl-[acp] => Octanoyl-[acp]. Octanoyl-[acp] + NADP+ <=> trans-Oct-2-enoyl-[acp] + NADPH + H+ (R04959, EC 2.3.1.85, 1.3.1.-). Catalysed by fatty acid synthase, animal type: 105667536, 105667544, 105667560, 105667688, 105667834, 105669150, 105669820, 105670251, 105670847, 105672402, 105673457, 105674779, 105675105, 105676017, FASN1, 105676834, 105678787, 105678858, 105679005, 105679169, 105679506, 105679887, 105680084, 105680116, 105680141, 136996931, 136997163, 136997178, 136998045, 136998506, 137000853; mitochondrial enoyl-[acyl-carrier protein] reductase / trans-2-enoyl-CoA reductase: 105669886.
13) Octanoyl-[acp] + Malonyl-[acyl-carrier protein] => 3-Oxodecanoyl-[acp]. Octanoyl-[acp] + Malonyl-[acyl-carrier protein] <=> 3-Oxodecanoyl-[acp] + CO2 + Acyl-carrier protein (R04960, EC 2.3.1.179, 2.3.1.85). Catalysed by fatty acid synthase, animal type: 105667536, 105667544, 105667560, 105667688, 105667834, 105669150, 105669820, 105670251, 105670847, 105672402, 105673457, 105674779, 105675105, 105676017, FASN1, 105676834, 105678787, 105678858, 105679005, 105679169, 105679506, 105679887, 105680084, 105680116, 105680141, 136996931, 136997163, 136997178, 136998045, 136998506, 137000853; 3-oxoacyl-[acyl-carrier-protein] synthase II: 105678541.
14) 3-Oxodecanoyl-[acp] => (3R)-3-Hydroxydecanoyl-[acyl-carrier protein]. (3R)-3-Hydroxydecanoyl-[acyl-carrier protein] + NADP+ <=> 3-Oxodecanoyl-[acp] + NADPH (R04534, EC 2.3.1.85). Catalysed by fatty acid synthase, animal type: 105667536, 105667544, 105667560, 105667688, 105667834, 105669150, 105669820, 105670251, 105670847, 105672402, 105673457, 105674779, 105675105, 105676017, FASN1, 105676834, 105678787, 105678858, 105679005, 105679169, 105679506, 105679887, 105680084, 105680116, 105680141, 136996931, 136997163, 136997178, 136998045, 136998506, 137000853.
15) (3R)-3-Hydroxydecanoyl-[acyl-carrier protein] => trans-Dec-2-enoyl-[acp]. (3R)-3-Hydroxydecanoyl-[acyl-carrier protein] <=> trans-Dec-2-enoyl-[acp] + H2O (R04535, EC 2.3.1.85). Catalysed by fatty acid synthase, animal type: 105667536, 105667544, 105667560, 105667688, 105667834, 105669150, 105669820, 105670251, 105670847, 105672402, 105673457, 105674779, 105675105, 105676017, FASN1, 105676834, 105678787, 105678858, 105679005, 105679169, 105679506, 105679887, 105680084, 105680116, 105680141, 136996931, 136997163, 136997178, 136998045, 136998506, 137000853.
16) trans-Dec-2-enoyl-[acp] => Decanoyl-[acp]. Decanoyl-[acp] + NADP+ <=> trans-Dec-2-enoyl-[acp] + NADPH + H+ (R04962, EC 2.3.1.85, 1.3.1.-). Catalysed by fatty acid synthase, animal type: 105667536, 105667544, 105667560, 105667688, 105667834, 105669150, 105669820, 105670251, 105670847, 105672402, 105673457, 105674779, 105675105, 105676017, FASN1, 105676834, 105678787, 105678858, 105679005, 105679169, 105679506, 105679887, 105680084, 105680116, 105680141, 136996931, 136997163, 136997178, 136998045, 136998506, 137000853; mitochondrial enoyl-[acyl-carrier protein] reductase / trans-2-enoyl-CoA reductase: 105669886.
17) Decanoyl-[acp] + Malonyl-[acyl-carrier protein] => 3-Oxododecanoyl-[acp]. Decanoyl-[acp] + Malonyl-[acyl-carrier protein] <=> 3-Oxododecanoyl-[acp] + CO2 + Acyl-carrier protein (R04963, EC 2.3.1.179, 2.3.1.85). Catalysed by fatty acid synthase, animal type: 105667536, 105667544, 105667560, 105667688, 105667834, 105669150, 105669820, 105670251, 105670847, 105672402, 105673457, 105674779, 105675105, 105676017, FASN1, 105676834, 105678787, 105678858, 105679005, 105679169, 105679506, 105679887, 105680084, 105680116, 105680141, 136996931, 136997163, 136997178, 136998045, 136998506, 137000853; 3-oxoacyl-[acyl-carrier-protein] synthase II: 105678541.
18) 3-Oxododecanoyl-[acp] => (3R)-3-Hydroxydodecanoyl-[acyl-carrier protein]. (3R)-3-Hydroxydodecanoyl-[acyl-carrier protein] + NADP+ <=> 3-Oxododecanoyl-[acp] + NADPH + H+ (R04964, EC 2.3.1.85). Catalysed by fatty acid synthase, animal type: 105667536, 105667544, 105667560, 105667688, 105667834, 105669150, 105669820, 105670251, 105670847, 105672402, 105673457, 105674779, 105675105, 105676017, FASN1, 105676834, 105678787, 105678858, 105679005, 105679169, 105679506, 105679887, 105680084, 105680116, 105680141, 136996931, 136997163, 136997178, 136998045, 136998506, 137000853.
19) (3R)-3-Hydroxydodecanoyl-[acyl-carrier protein] => trans-Dodec-2-enoyl-[acp]. (3R)-3-Hydroxydodecanoyl-[acyl-carrier protein] <=> trans-Dodec-2-enoyl-[acp] + H2O (R04965, EC 2.3.1.85). Catalysed by fatty acid synthase, animal type: 105667536, 105667544, 105667560, 105667688, 105667834, 105669150, 105669820, 105670251, 105670847, 105672402, 105673457, 105674779, 105675105, 105676017, FASN1, 105676834, 105678787, 105678858, 105679005, 105679169, 105679506, 105679887, 105680084, 105680116, 105680141, 136996931, 136997163, 136997178, 136998045, 136998506, 137000853.
20) trans-Dodec-2-enoyl-[acp] => Dodecanoyl-[acyl-carrier protein]. Dodecanoyl-[acyl-carrier protein] + NADP+ <=> trans-Dodec-2-enoyl-[acp] + NADPH + H+ (R04725, EC 2.3.1.85, 1.3.1.-). Catalysed by fatty acid synthase, animal type: 105667536, 105667544, 105667560, 105667688, 105667834, 105669150, 105669820, 105670251, 105670847, 105672402, 105673457, 105674779, 105675105, 105676017, FASN1, 105676834, 105678787, 105678858, 105679005, 105679169, 105679506, 105679887, 105680084, 105680116, 105680141, 136996931, 136997163, 136997178, 136998045, 136998506, 137000853; mitochondrial enoyl-[acyl-carrier protein] reductase / trans-2-enoyl-CoA reductase: 105669886.
21) Dodecanoyl-[acyl-carrier protein] + Malonyl-[acyl-carrier protein] => 3-Oxotetradecanoyl-[acp]. Dodecanoyl-[acyl-carrier protein] + Malonyl-[acyl-carrier protein] <=> 3-Oxotetradecanoyl-[acp] + CO2 + Acyl-carrier protein (R04726, EC 2.3.1.179, 2.3.1.85). Catalysed by fatty acid synthase, animal type: 105667536, 105667544, 105667560, 105667688, 105667834, 105669150, 105669820, 105670251, 105670847, 105672402, 105673457, 105674779, 105675105, 105676017, FASN1, 105676834, 105678787, 105678858, 105679005, 105679169, 105679506, 105679887, 105680084, 105680116, 105680141, 136996931, 136997163, 136997178, 136998045, 136998506, 137000853; 3-oxoacyl-[acyl-carrier-protein] synthase II: 105678541.
22) 3-Oxotetradecanoyl-[acp] => (3R)-3-Hydroxytetradecanoyl-[acyl-carrier protein]. (3R)-3-Hydroxytetradecanoyl-[acyl-carrier protein] + NADP+ <=> 3-Oxotetradecanoyl-[acp] + NADPH + H+ (R04566, EC 2.3.1.85). Catalysed by fatty acid synthase, animal type: 105667536, 105667544, 105667560, 105667688, 105667834, 105669150, 105669820, 105670251, 105670847, 105672402, 105673457, 105674779, 105675105, 105676017, FASN1, 105676834, 105678787, 105678858, 105679005, 105679169, 105679506, 105679887, 105680084, 105680116, 105680141, 136996931, 136997163, 136997178, 136998045, 136998506, 137000853.
23) (3R)-3-Hydroxytetradecanoyl-[acyl-carrier protein] => trans-Tetradec-2-enoyl-[acp]. (3R)-3-Hydroxytetradecanoyl-[acyl-carrier protein] <=> trans-Tetradec-2-enoyl-[acp] + H2O (R04568, EC 2.3.1.85). Catalysed by fatty acid synthase, animal type: 105667536, 105667544, 105667560, 105667688, 105667834, 105669150, 105669820, 105670251, 105670847, 105672402, 105673457, 105674779, 105675105, 105676017, FASN1, 105676834, 105678787, 105678858, 105679005, 105679169, 105679506, 105679887, 105680084, 105680116, 105680141, 136996931, 136997163, 136997178, 136998045, 136998506, 137000853.
24) trans-Tetradec-2-enoyl-[acp] => Tetradecanoyl-[acp]. Tetradecanoyl-[acp] + NADP+ <=> trans-Tetradec-2-enoyl-[acp] + NADPH + H+ (R04967, EC 2.3.1.85, 1.3.1.-). Catalysed by fatty acid synthase, animal type: 105667536, 105667544, 105667560, 105667688, 105667834, 105669150, 105669820, 105670251, 105670847, 105672402, 105673457, 105674779, 105675105, 105676017, FASN1, 105676834, 105678787, 105678858, 105679005, 105679169, 105679506, 105679887, 105680084, 105680116, 105680141, 136996931, 136997163, 136997178, 136998045, 136998506, 137000853; mitochondrial enoyl-[acyl-carrier protein] reductase / trans-2-enoyl-CoA reductase: 105669886.
25) Tetradecanoyl-[acp] + Malonyl-[acyl-carrier protein] => 3-Oxohexadecanoyl-[acp]. Tetradecanoyl-[acp] + Malonyl-[acyl-carrier protein] <=> 3-Oxohexadecanoyl-[acp] + CO2 + Acyl-carrier protein (R04968, EC 2.3.1.179, 2.3.1.85). Catalysed by fatty acid synthase, animal type: 105667536, 105667544, 105667560, 105667688, 105667834, 105669150, 105669820, 105670251, 105670847, 105672402, 105673457, 105674779, 105675105, 105676017, FASN1, 105676834, 105678787, 105678858, 105679005, 105679169, 105679506, 105679887, 105680084, 105680116, 105680141, 136996931, 136997163, 136997178, 136998045, 136998506, 137000853; 3-oxoacyl-[acyl-carrier-protein] synthase II: 105678541.
26) 3-Oxohexadecanoyl-[acp] => (3R)-3-Hydroxypalmitoyl-[acyl-carrier protein]. (3R)-3-Hydroxypalmitoyl-[acyl-carrier protein] + NADP+ <=> 3-Oxohexadecanoyl-[acp] + NADPH + H+ (R04543, EC 2.3.1.85). Catalysed by fatty acid synthase, animal type: 105667536, 105667544, 105667560, 105667688, 105667834, 105669150, 105669820, 105670251, 105670847, 105672402, 105673457, 105674779, 105675105, 105676017, FASN1, 105676834, 105678787, 105678858, 105679005, 105679169, 105679506, 105679887, 105680084, 105680116, 105680141, 136996931, 136997163, 136997178, 136998045, 136998506, 137000853.
27) (3R)-3-Hydroxypalmitoyl-[acyl-carrier protein] => trans-Hexadec-2-enoyl-[acp]. (3R)-3-Hydroxypalmitoyl-[acyl-carrier protein] <=> trans-Hexadec-2-enoyl-[acp] + H2O (R04544, EC 2.3.1.85). Catalysed by fatty acid synthase, animal type: 105667536, 105667544, 105667560, 105667688, 105667834, 105669150, 105669820, 105670251, 105670847, 105672402, 105673457, 105674779, 105675105, 105676017, FASN1, 105676834, 105678787, 105678858, 105679005, 105679169, 105679506, 105679887, 105680084, 105680116, 105680141, 136996931, 136997163, 136997178, 136998045, 136998506, 137000853.
28) trans-Hexadec-2-enoyl-[acp] => Hexadecanoyl-[acp]. Hexadecanoyl-[acp] + NADP+ <=> trans-Hexadec-2-enoyl-[acp] + NADPH + H+ (R04970, EC 2.3.1.85, 1.3.1.-). Catalysed by fatty acid synthase, animal type: 105667536, 105667544, 105667560, 105667688, 105667834, 105669150, 105669820, 105670251, 105670847, 105672402, 105673457, 105674779, 105675105, 105676017, FASN1, 105676834, 105678787, 105678858, 105679005, 105679169, 105679506, 105679887, 105680084, 105680116, 105680141, 136996931, 136997163, 136997178, 136998045, 136998506, 137000853; mitochondrial enoyl-[acyl-carrier protein] reductase / trans-2-enoyl-CoA reductase: 105669886.

Reaction sequence 2
1) Palmitoyl-CoA => trans-Hexadec-2-enoyl-CoA. Palmitoyl-CoA + FAD <=> trans-Hexadec-2-enoyl-CoA + FADH2 (R01279, EC 1.3.3.6, 1.3.8.7, 1.3.8.9). Catalysed by acyl-CoA oxidase: Acox3 (105673295), ACOX1 (105679792); acyl-CoA dehydrogenase: Mcad (105675870), 105675871; very long chain acyl-CoA dehydrogenase: Acadvl (105667331).
2) trans-Hexadec-2-enoyl-CoA <=> (S)-3-Hydroxyhexadecanoyl-CoA. (S)-3-Hydroxyhexadecanoyl-CoA <=> trans-Hexadec-2-enoyl-CoA + H2O (R04738, EC 4.2.1.17). Catalysed by enoyl-CoA hydratase: Echs1 (105679764); enoyl-CoA hydratase / long-chain 3-hydroxyacyl-CoA dehydrogenase: Mtpalpha (105673815).
3) (S)-3-Hydroxyhexadecanoyl-CoA <=> 3-Oxopalmitoyl-CoA. (S)-3-Hydroxyhexadecanoyl-CoA + NAD+ <=> 3-Oxopalmitoyl-CoA + NADH + H+ (R04737, EC 1.1.1.211). Catalysed by enoyl-CoA hydratase / long-chain 3-hydroxyacyl-CoA dehydrogenase: Mtpalpha.
4) 3-Oxopalmitoyl-CoA <=> Tetradecanoyl-CoA + Acetyl-CoA. Tetradecanoyl-CoA + Acetyl-CoA <=> CoA + 3-Oxopalmitoyl-CoA (R03991, EC 2.3.1.16). Catalysed by acetyl-CoA acyltransferase 2: yip2 (105669845), 136996908; acetyl-CoA acyltransferase: Mtpbeta (105677772).
5) Tetradecanoyl-CoA => trans-Tetradec-2-enoyl-CoA. Tetradecanoyl-CoA + FAD <=> trans-Tetradec-2-enoyl-CoA + FADH2 (R03990, EC 1.3.3.6, 1.3.8.7, 1.3.8.9). Catalysed by acyl-CoA oxidase: Acox3, ACOX1; acyl-CoA dehydrogenase: Mcad, 105675871; very long chain acyl-CoA dehydrogenase: Acadvl.
6) trans-Tetradec-2-enoyl-CoA <=> (S)-3-Hydroxytetradecanoyl-CoA. (S)-3-Hydroxytetradecanoyl-CoA <=> trans-Tetradec-2-enoyl-CoA + H2O (R04740, EC 4.2.1.17). Catalysed by enoyl-CoA hydratase: Echs1; enoyl-CoA hydratase / long-chain 3-hydroxyacyl-CoA dehydrogenase: Mtpalpha.
7) (S)-3-Hydroxytetradecanoyl-CoA <=> 3-Oxotetradecanoyl-CoA. (S)-3-Hydroxytetradecanoyl-CoA + NAD+ <=> 3-Oxotetradecanoyl-CoA + NADH (R04739, EC 1.1.1.211). Catalysed by enoyl-CoA hydratase / long-chain 3-hydroxyacyl-CoA dehydrogenase: Mtpalpha.

The pathway described above: Fatty acid metabolism - Linepithema humile (Argentine ant)
KEGG pathway lhu01212
Class: Pathway map
